Valine, leucine and isoleucine degradation in Gardnerella vaginalis
Subsystem of 2702.177 (emmamglass/bacterialvaginosis_interactions), a genome-scale metabolic model of Gardnerella vaginalis. It holds 4 reactions and 3 genes.
The model file names no subsystems; reactions are grouped by the subsystem or pathway that their identifiers have in BiGG, VMH, KEGG or MetaCyc, so a group may be only a fragment of its pathway.
Identifiers like gva:HMPREF0424_1199 are KEGG genes, often of other species, which seem to stand in for this genome's matching genes.

- ATP + Propionyl-CoA + H2CO3 => D-methylmalonyl-CoA + ADP + Phosphate + H+ in the cytosol. Propionyl-Coa Carboxylase (EC 6.4.1.3), encoded by gva:HMPREF0424_1199 or gvh:HMPREF9231_0304.
- 2-Oxoglutarate + L-Valine <=> L-Glutamate + 3-Methyl-2-oxobutanoate in the cytosol. Valine Transaminase (EC 2.6.1.42, 2.6.1.6), encoded by gva:HMPREF0424_0858.
- L-Isoleucine + 2-Oxoglutarate <=> 3MOP + L-Glutamate in the cytosol. Isoleucine Transaminase (EC 2.6.1.42), encoded by gva:HMPREF0424_0858.
- L-Leucine + 2-Oxoglutarate <=> 4MOP + L-Glutamate in the cytosol. BRANCHED-CHAINAMINOTRANSFERLEU-RXN (EC 2.6.1.42, 2.6.1.6, 2.6.1.67), encoded by gva:HMPREF0424_0858.